Reactions with no subsystem in Drosophila melanogaster (part 1 of 2)
Subsystem of No description (dengxiao01/model_contorl), a genome-scale metabolic model of Drosophila melanogaster. It holds 288 reactions and 472 genes.

reaction | equation | compartment | EC | gene rule | PMID
mnxr01 | PMF ⇌ H(+) | generic compartment 1 | - | none (spontaneous) | -
mnxr102010 | NADH + H(+) + O2 ⇌ H2O2 + NAD(+) | generic compartment 1 | 1.11.1.6, 1.14.13.225, 1.3.1.95, 1.6.3.1, 1.6.3.3, 1.6.99.3 | Duox;CG3131 | -
mnxr107794 | NADH + H(+) + octanal ⇌ octan-1-ol + NAD(+) | generic compartment 1 | 1.1.1.1, 1.1.1.284, 1.1.1.73 | Fdh;gfd;ODH;CG6598 | -
mnxr114311 | NADH + H(+) + cholesterol + O2 ⇌ 7-dehydrocholesterol + NAD(+) + 2 H2O | generic compartment 1 | 1.14.19.21 | nvd;CG40050 | -
mnxr114312 | H(+) + cholesterol + O2 + NADPH ⇌ NADP(+) + 7-dehydrocholesterol + 2 H2O | generic compartment 1 | 1.14.19.21 | nvd;CG40050 | -
mnxr121134 | hexadecanoyl-CoA + 2 H(+) + 2 NADPH ⇌ 2 NADP(+) + hexadecan-1-ol + CoA | generic compartment 1 | 1.2.1.84 | CG8303 | -
mnxr121135 | octadecanoyl-CoA + 2 H(+) + 2 NADPH ⇌ 2 NADP(+) + CoA + octadecan-1-ol | generic compartment 1 | 1.2.1.84 | CG8303 | -
mnxr166087 | [thioredoxin]-dithiol + NADP(+) ⇌ [thioredoxin]-disulfide + NADPH | generic compartment 1 | 1.8.1.9 | SelT;CG3887 or Trxr-1;GR;CG2151 or Trxr-2;CG11401 | -
mnxr165651 | [thioredoxin]-dithiol + L-methionyl-(S)-S-oxide-[protein] ⇌ [thioredoxin]-disulfide + L-methionyl-[protein] + H2O | generic compartment 1 | 1.8.4.11 | MsrA;Eip28/29;Eip71CD;CG7266 | -
mnxr166062 | [thioredoxin]-dithiol + L-methionine (S)-S-oxide ⇌ [thioredoxin]-disulfide + L-methionine + H2O | generic compartment 1 | 1.8.4.11, 1.8.4.13 | MsrA;Eip28/29;Eip71CD;CG7266 | -
mnxr166263 | [thioredoxin]-dithiol + a ribonucleoside 5'-diphosphate ⇌ [thioredoxin]-disulfide + a 2'-deoxyribonucleoside 5'-diphosphate + H2O | generic compartment 1 | 1.17.4.1 | RnrL;CG5371 or RnrS;CG8975 | -
mnxr166328 | [thioredoxin]-dithiol + L-methionyl-(R)-S-oxide-[protein] ⇌ [thioredoxin]-disulfide + L-methionyl-[protein] + H2O | generic compartment 1 | 1.8.4.12 | SelR;MsrB;MsrB1;CG6584 | -
mnxr171840 | [thioredoxin]-dithiol + a hydroperoxide ⇌ [thioredoxin]-disulfide + a ribonucleoside + H2O | generic compartment 1 | 1.11.1.24 | Jafrac1;TPX-1;CG1633 | -
mnxr165521 | alpha-L-fucose + a ribonucleoside ⇌ an alpha-L-fucoside + H2O | generic compartment 1 | 3.2.1.51 | Fuca;CG6128 | -
mnxr165698 | a phosphate monoester + H2O ⇌ a ribonucleoside + phosphate | generic compartment 1 | 3.1.3.1, 3.1.3.2 | Alp4;aph-4;CG1462 or primo-1;CG31311 or primo-2;CG31311 | -
mnxr166130 | a nucleoside 2',3'-cyclic phosphate + H2O ⇌ a ribonucleoside + a carboxylate | generic compartment 1 | 3.1.1.1 | Est-6;EST6;CG6917 or Est-P;EstP;CG17148 | -
mnxr165696 | an acyl phosphate + H2O ⇌ a carboxylate + phosphate | generic compartment 1 | 3.6.1.7 | Acyp;AcP;CG16870 or Acyp2;CG18505 | -
mnxr168549 | ATP + a 2'-deoxyribonucleoside 5'-diphosphate ⇌ ADP + a 2'-deoxyribonucleoside 5'-triphosphate | generic compartment 1 | 2.7.4.6 | awd;K-pn;CG2210 | -
mnxr166212 | DNA(n) + a 2'-deoxyribonucleoside 5'-triphosphate ⇌ DNA(n+1) + diphosphate | generic compartment 1 | 2.7.7.31, 2.7.7.49, 2.7.7.7 | DNApol-delta;DNApolD1;PolD;CG5949 or DNApol-epsilon255;DNApol-epsilon;DNApolE1;l(3)pl10;l(3)pl10R;Polepsilon;CG6768 or tam;DNApol-gamma;DNApol-gamma125;DNApolG1;l(2)34Dc;l(2)br5;MtPolA;pol;gamma-alpha;Polg;CG8987 or PolA1;DNApol-alpha;DNApol-alpha180;POLA;CG6349 or DNApol-theta;DNApolQ;mus308;PolQ;CG6019 or DNApol-zeta;Dmpolzeta;DNApolZ1;mus205;rev3;CG1925 or POL2_DROME or POL3_DROME or POL4_DROME or POL5_DROME or DNApol-eta;DNApolH;dPoleta;drad30A;POLH;CG7143 or DNApol-iota;DNApolI;drad30B;CG7602 or POLR_DROME or POLY_DROME or RTBS_DROME or RTJK_DROME or RTXE_DROME | -
mnxr168550 | diphosphate + a 2'-deoxyribonucleoside 5'-phosphate ⇌ a 2'-deoxyribonucleoside 5'-triphosphate + H2O | generic compartment 1 | 3.6.1.9 | CG8891 | -
mnxr165600 | tRNA(Met) + ATP + L-methionine ⇌ diphosphate + AMP + L-Methionyl-tRNA (Met) | generic compartment 1 | 6.1.1.10 | MetRS-m;Aats-met;Aats-met-m;CG31322;CG8684 | -
mnxr165815 | 2 oxidized [2Fe-2S]-[ferredoxin] + [[Fe-S] cluster scaffold protein carrying a second [4Fe-4S](2+) cluster] + N(6)-octanoyl-L-lysyl-[protein] + 2 (S)-S-adenosyl-L-methionine ⇌ 2 reduced [2Fe-2S]-[ferredoxin] + (R)-N(6)-dihydrolipoyl-L-lysyl-[protein] + [[Fe-S] cluster scaffold protein] + 2 5'-deoxyadenosine + 2 hydrogen sulfide + 4 Fe(3+) + 2 L-methionine | generic compartment 1 | 2.8.1.8 | Las;CG5231 | -
mnxr166088 | 2 oxidized [2Fe-2S]-[ferredoxin] + 3,4-dihydroxy-5-all-trans-hexaprenylbenzoate + H2O ⇌ 2 reduced [2Fe-2S]-[ferredoxin] + 4-hydroxy-3-all-trans-hexaprenylbenzoate + O2 | generic compartment 1 | - | Coq6;CG7277 | -
mnxr167260 | N(6)-L-threonylcarbamoyladenosine(37) in tRNA + [sulfur carrier]-SH + 2 (S)-S-adenosyl-L-methionine + AH2 ⇌ 2-methylsulfanyl-N(6)-L-threonylcarbamoyladenosine(37) in tRNA + [sulfur carrier]-H + S-adenosyl-L-homocysteine + 5'-deoxyadenosine + A + L-methionine | generic compartment 1 | 2.8.4.5 | CG6550 | -
mnxr168426 | [sulfur carrier]-SH + L-alanine ⇌ [sulfur carrier]-H + L-cysteine | generic compartment 1 | 2.8.1.7 | Nfs1;CG12264 | -
mnxr165903 | tRNA(Cys) + ATP + L-cysteine ⇌ diphosphate + AMP + L-Cysteinyl-tRNA(Cys) | generic compartment 1 | 6.1.1.16 | CysRS;Aats-cys;CG8431 | -
mnxr168196 | Mo-molybdopterin + AH2 + L-cysteine ⇌ L-alanine + A + thio-Mo-molybdopterin + H2O | generic compartment 1 | 2.8.1.9 | mal;CG1692 | -
mnxr165537 | tRNA(Ala) + L-alanine + ATP ⇌ diphosphate + AMP + L-Alanyl-tRNA(Ala) | generic compartment 1 | 6.1.1.7 | AlaRS;Aats-ala;alaS;CG13391 or AlaRS-m;Aats-ala-m;alaS;CG4633 | -
mnxr165642 | AH2 + ecdysone + O2 ⇌ A + 20-hydroxyecdysone + H2O | generic compartment 1 | 1.14.99.22 | shd;CYP314A1;CG13478 | -
mnxr165646 | [eIF5A protein]-deoxyhypusine + AH2 + O2 ⇌ [eIF5A protein]-hypusine + A + H2O | generic compartment 1 | 1.14.99.29 | nero;l(3)s1921;CG2245 | -
mnxr168984 | L-cysteinyl-[protein] + 5-taurinomethyl-2-thiouridine(34) in tRNA + diphosphate + A + AMP ⇌ S-sulfanyl-L-cysteinyl-[protein] + 5-taurinomethyluridine(34) in tRNA + AH2 + ATP | generic compartment 1 | 2.8.1.14 | CG3021 | -
mnxr169250 | S-sulfanyl-L-cysteinyl-[cysteine desulfurase] + [molybdopterin-synthase sulfur-carrier protein]-C-terminal Gly-Gly-AMP + AH2 ⇌ L-cysteinyl-[cysteine desulfurase] + [molybdopterin-synthase sulfur-carrier protein]-C-terminal Gly-NH-CH2-C(O)SH + A + AMP | generic compartment 1 | 2.8.1.11 | Uba4;CG13090 | -
mnxr166479 | 2 [molybdopterin-synthase sulfur-carrier protein]-C-terminal Gly-NH-CH2-C(O)SH + cyclic pyranopterin phosphate + H2O ⇌ 2 [molybdopterin-synthase sulfur-carrier protein]-C-terminal Gly-Gly + molybdopterin | generic compartment 1 | 2.8.1.12 | Mocs2B;Mocs2;CG10238 | -
mnxr168369 | [molybdopterin-synthase sulfur-carrier protein]-C-terminal Gly-Gly-AMP + diphosphate ⇌ [molybdopterin-synthase sulfur-carrier protein]-C-terminal Gly-Gly + ATP | generic compartment 1 | 2.7.7.80 | Uba4;CG13090 | -
mnxr169382 | (8S)-3',8-cyclo-7,8-dihydroguanosine 5'-triphosphate + 5'-deoxyadenosine + A + L-methionine ⇌ (S)-S-adenosyl-L-methionine + GTP + AH2 | generic compartment 1 | 4.1.99.22 | Mocs1;lxd;CG33048 | -
mnxr165386 | L-lysyl-[histone] + (S)-S-adenosyl-L-methionine ⇌ N(6)-methyl-L-lysyl-[histone] + S-adenosyl-L-homocysteine | generic compartment 1 | - | Set2;CG1716 | -
mnxr165549 | [protein]-L-beta-isoaspartate alpha-methyl ester + S-adenosyl-L-homocysteine ⇌ [protein]-L-beta-isoaspartate + (S)-S-adenosyl-L-methionine | generic compartment 1 | 2.1.1.77 | Pcmt;PIAM;CG2152 | -
mnxr166019 | N(tele)-methyl-L-histidyl-[protein] + S-adenosyl-L-homocysteine ⇌ L-histidyl-[protein] + (S)-S-adenosyl-L-methionine | generic compartment 1 | 2.1.1.85 | Setd3;CG32732 | -
mnxr166539 | a 2-methoxy-6-all-trans-polyprenyl-1,4-benzoquinol + (S)-S-adenosyl-L-methionine ⇌ a 6-methoxy-3-methyl-2-all-trans-polyprenyl-1,4-benzoquinol + S-adenosyl-L-homocysteine | generic compartment 1 | 2.1.1.201 | Coq5;CG2453 | -
mnxr167225 | guanosine(37) in tRNA + (S)-S-adenosyl-L-methionine ⇌ N(1)-methylguanosine(37) in tRNA + S-adenosyl-L-homocysteine | generic compartment 1 | 2.1.1.228 | CG32281 | -
mnxr167392 | small RNA 3'-end nucleotide + (S)-S-adenosyl-L-methionine ⇌ small RNA 3'-end 2'-O-methylnucleotide + S-adenosyl-L-homocysteine | generic compartment 1 | 2.1.1.n8 | Hen1;Pimet;CG12367 | -
mnxr168172 | cytidine(32)/guanosine(34) in tRNA + 2 (S)-S-adenosyl-L-methionine ⇌ 2'-O-methylcytidine(32)/2'-O-methylguanosine(34) in tRNA + 2 S-adenosyl-L-homocysteine | generic compartment 1 | 2.1.1.205 | Trm7-32 [CG5220] or Trm7-34 [CG7009] | -
mnxr168206 | N(7)-methylguanosine(46) in tRNA + S-adenosyl-L-homocysteine ⇌ guanosine(46) in tRNA + (S)-S-adenosyl-L-methionine | generic compartment 1 | 2.1.1.33 | CG4045 | -
mnxr168223 | adenosine(1779)/adenosine(1780) in 18S rRNA + 4 (S)-S-adenosyl-L-methionine ⇌ N(6)-dimethyladenosine(1779)/N(6)-dimethyladenosine(1780) in 18S rRNA + 4 S-adenosyl-L-homocysteine | generic compartment 1 | 2.1.1.183 | CG11837 | -
mnxr168247 | cytidine(34) in tRNA precursor + (S)-S-adenosyl-L-methionine ⇌ 5-methylcytidine(34) in tRNA precursor + S-adenosyl-L-homocysteine | generic compartment 1 | 2.1.1.202, 2.1.1.203 | Nsun2;CG6133 | -
mnxr168269 | uridine(44) in tRNA(Ser) + (S)-S-adenosyl-L-methionine ⇌ 2'-O-methyluridine(44) in tRNA(Ser) + S-adenosyl-L-homocysteine | generic compartment 1 | 2.1.1.211 | trmt44;CG9386 | -
mnxr168277 | guanosine(26) in tRNA + 2 (S)-S-adenosyl-L-methionine ⇌ N(2)-dimethylguanosine(26) in tRNA + 2 S-adenosyl-L-homocysteine | generic compartment 1 | 2.1.1.216 | Trm1 [CG6388] | -
mnxr168281 | guanosine(9) in tRNA + (S)-S-adenosyl-L-methionine ⇌ N(1)-methylguanosine(9) in tRNA + S-adenosyl-L-homocysteine | generic compartment 1 | 2.1.1.221 | trmt10a;CG14618 | -
mnxr168923 | a pseudouridine in 16S/18S rRNA + (S)-S-adenosyl-L-methionine ⇌ an N(1)-methylpseudouridine in 16S/18S rRNA + S-adenosyl-L-homocysteine | generic compartment 1 | 2.1.1.260 | CG3527 | -
mnxr169095 | a cytidine in 28S rRNA + (S)-S-adenosyl-L-methionine ⇌ a 5-methylcytidine in 28S rRNA + S-adenosyl-L-homocysteine | generic compartment 1 | - | Nsun5;CG42358 | -
mnxr169139 | L-arginyl-[protein] + 2 (S)-S-adenosyl-L-methionine ⇌ N(omega),N(omega)-dimethyl-L-arginyl-[protein] + 2 S-adenosyl-L-homocysteine | generic compartment 1 | 2.1.1.319 | Art4;Carmer;CG5358 | -
mnxr169142 | L-arginyl-[protein] + 2 (S)-S-adenosyl-L-methionine ⇌ N(omega),N(omega)'-dimethyl-L-arginyl-[protein] + 2 S-adenosyl-L-homocysteine | generic compartment 1 | 2.1.1.320 | CG17726 | -
mnxr169579 | L-glutaminyl-[histone H2A] + (S)-S-adenosyl-L-methionine ⇌ N(5)-methyl-L-glutaminyl-[histone H2A] + S-adenosyl-L-homocysteine | generic compartment 1 | - | Fib;CG9888 | -
mnxr169735 | N(6)-methyl-L-lysyl-[protein] + S-adenosyl-L-homocysteine ⇌ L-lysyl-[protein] + (S)-S-adenosyl-L-methionine | generic compartment 1 | - | CG2614 | -
mnxr165895 | octanoyl-[ACP] + L-lysyl-[protein] ⇌ holo-[ACP] + N(6)-octanoyl-L-lysyl-[protein] | generic compartment 1 | 2.3.1.181 | Lipt2 [CG9804] | -
mnxr168056 | holo-[ACP] + malonyl-CoA ⇌ CoA + carboxyacetyl-[acyl-carrier protein] | generic compartment 1 | 2.3.1.39 | beg;CG7842 | -
mnxr168371 | N(6)-acetyl-L-lysyl-[protein] + NAD(+) + H2O ⇌ L-lysyl-[protein] + nicotinamide + 2''-O-acetyl-ADP-D-ribose | generic compartment 1 | 2.3.1.286 | Sirt4;CG3187 or Sirt6;CG6284 or Sirt7;CG11305 or Sirt1;Sir2;CG5216 or Sirt2;CG5085 | -
mnxr168774 | N(6)-acetyl-L-lysyl-[protein] + CoA ⇌ L-lysyl-[protein] + acetyl-CoA | generic compartment 1 | 2.3.1.48 | mof;CG3025 or Naa60;CG18177 or Tip60;CG6121 | -
mnxr170866 | 4-hydroxy-L-lysyl-[protein] + CO2 + succinate ⇌ L-lysyl-[protein] + 2-oxoglutarate + O2 | generic compartment 1 | - | JMJD4 [CG7200] | -
mnxr171067 | N(6)-(ADP-D-ribosyl)-L-lysyl-[protein] + nicotinamide ⇌ L-lysyl-[protein] + NAD(+) | generic compartment 1 | - | Parp16;CG15925 | -
mnxr145204 | NADH + H(+) + 2-methyl-3-oxopropanoate ⇌ 3-hydroxy-2-methylpropanoate + NAD(+) | generic compartment 1 | 1.1.1.31 | CG15093 | -
mnxr150883 | H(+) + nicotinamide + cyclic ADP-ribose ⇌ NAD(+) | generic compartment 1 | 3.2.2.5, 3.2.2.6 | Sarm;Ect4;CG43119 | -
mnxr165427 | NADH + an aldehyde ⇌ a primary alcohol + NAD(+) | generic compartment 1 | 1.1.1.1, 1.1.1.71 | Fdh;gfd;ODH;CG6598 or Adh;CG3481 | -
mnxr165428 | NADH + a ketone ⇌ a secondary alcohol + NAD(+) | generic compartment 1 | 1.1.1.1 | Fdh;gfd;ODH;CG6598 or Adh;CG3481 | -
mnxr166208 | NADH + a 3-oxoacyl-CoA ⇌ a (3S)-3-hydroxyacyl-CoA + NAD(+) | generic compartment 1 | 1.1.1.35 | scu;CG7113 | -
mnxr166781 | NADH + a 3-oxoacyl-CoA ⇌ a (3R)-3-hydroxyacyl-CoA + NAD(+) | generic compartment 1 | 1.1.1.n12 | Mfe2;CG3415 | -
mnxr166491 | a (2E)-enoyl-CoA + H2O ⇌ a (3R)-3-hydroxyacyl-CoA | generic compartment 1 | 4.2.1.119 | Mfe2;CG3415 | -
mnxr170278 | 4-O-(ADP-D-ribosyl)-L-aspartyl-[protein] + nicotinamide ⇌ L-aspartyl-[protein] + NAD(+) | generic compartment 1 | - | Parp16;CG15925 or Parp;CG40411 or Tnks;tankyrase;CG4719 | -
mnxr171068 | L-glutamyl-[protein] + NAD(+) ⇌ 5-O-(ADP-D-ribosyl)-L-glutamyl-[protein] + nicotinamide | generic compartment 1 | - | Parp16;CG15925 or Parp;CG40411 or Tnks;tankyrase;CG4719 | -
mnxr171070 | O-(ADP-D-ribosyl)-L-seryl-[protein] + nicotinamide ⇌ L-seryl-[protein] + NAD(+) | generic compartment 1 | - | Parp;CG40411 | -
mnxr165874 | dolichyl phosphate + 3-O-(alpha-D-mannosyl)-L-seryl-[protein] ⇌ dolichyl beta-D-mannosyl phosphate + L-seryl-[protein] | generic compartment 1 | 2.4.1.109 | rt;POMT1;CG6097 or tw;Pomt2;CG12311 or Tmtc1 [CG31690] or Tmtc2 [CG4341] or Tmtc3;CG4050 or Tmtc4 [CG5038] | -
mnxr166131 | dolichyl phosphate + GDP-alpha-D-mannose ⇌ dolichyl beta-D-mannosyl phosphate + GDP | generic compartment 1 | 2.4.1.83 | Dpm1;CG10166 | -
mnxr166586 | alpha-D-Man-(1->2)-alpha-D-Man-(1->2)-alpha-D-Man-(1->3)-[alpha-D-Man-(1->2)-alpha-D-Man-(1->3)-alpha-D-Man-(1->6)]-beta-D-Man-(1->4)-beta-D-GlcNAc-(1->4)-alpha-D-GlcNAc-diphosphodolichol + dolichyl beta-D-mannosyl phosphate ⇌ alpha-D-Man-(1->2)-alpha-D-Man-(1->2)-alpha-D-Man-(1->3)-[alpha-D-Man-(1->2)-alpha-D-Man-(1->3)-[alpha-D-Man-(1->6)]-alpha-D-Man-(1->6)]-beta-D-Man-(1->4)-beta-D-GlcNAc-(1->4)-alpha-D-GlcNAc-diphosphodolichol + dolichyl phosphate | generic compartment 1 | 2.4.1.260 | Alg12;CG8412 | -
mnxr165732 | dolichyl phosphate + UDP-alpha-D-glucose ⇌ dolichyl beta-D-glucosyl phosphate + UDP | generic compartment 1 | 2.4.1.117 | wol;alg5;CG7870 | -
mnxr166588 | alpha-D-Glc-(1->3)-alpha-D-Glc-(1->3)-alpha-D-Man-(1->2)-alpha-D-Man-(1->2)-alpha-D-Man-(1->3)-[alpha-D-Man-(1->2)-alpha-D-Man-(1->3)-[alpha-D-Man-(1->2)-alpha-D-Man-(1->6)]-alpha-D-Man-(1->6)]-beta-D-Man-(1->4)-beta-D-GlcNAc-(1->4)-alpha-D-GlcNAc-diphosphodolichol + dolichyl beta-D-glucosyl phosphate ⇌ alpha-D-Glc-(1->2)-alpha-D-Glc-(1->3)-alpha-D-Glc-(1->3)-alpha-D-Man-(1->2)-alpha-D-Man-(1->2)-alpha-D-Man-(1->3)-[alpha-D-Man-(1->2)-alpha-D-Man-(1->3)-[alpha-D-Man-(1->2)-alpha-D-Man-(1->6)]-alpha-D-Man-(1->6)]-beta-D-Man-(1->4)-beta-D-GlcNAc-(1->4)-alpha-D-GlcNAc-diphosphodolichol + dolichyl phosphate | generic compartment 1 | 2.4.1.256 | Alg10;CG32076 | -
mnxr166672 | alpha-D-Man-(1->2)-alpha-D-Man-(1->2)-alpha-D-Man-(1->3)-[alpha-D-Man-(1->2)-alpha-D-Man-(1->3)-[alpha-D-Man-(1->2)-alpha-D-Man-(1->6)]-alpha-D-Man-(1->6)]-beta-D-Man-(1->4)-beta-D-GlcNAc-(1->4)-alpha-D-GlcNAc-diphosphodolichol + dolichyl beta-D-glucosyl phosphate ⇌ alpha-D-Glc-(1->3)-alpha-D-Man-(1->2)-alpha-D-Man-(1->2)-alpha-D-Man-(1->3)-[alpha-D-Man-(1->2)-alpha-D-Man-(1->3)-[alpha-D-Man-(1->2)-alpha-D-Man-(1->6)]-alpha-D-Man-(1->6)]-beta-D-Man-(1->4)-beta-D-GlcNAc-(1->4)-alpha-D-GlcNAc-diphosphodolichol + dolichyl phosphate | generic compartment 1 | 2.4.1.267 | gny;Alg6;CG5091 | -
mnxr166705 | alpha-D-Glc-(1->3)-alpha-D-Man-(1->2)-alpha-D-Man-(1->2)-alpha-D-Man-(1->3)-[alpha-D-Man-(1->2)-alpha-D-Man-(1->3)-[alpha-D-Man-(1->2)-alpha-D-Man-(1->6)]-alpha-D-Man-(1->6)]-beta-D-Man-(1->4)-beta-D-GlcNAc-(1->4)-alpha-D-GlcNAc-diphosphodolichol + dolichyl beta-D-glucosyl phosphate ⇌ alpha-D-Glc-(1->3)-alpha-D-Glc-(1->3)-alpha-D-Man-(1->2)-alpha-D-Man-(1->2)-alpha-D-Man-(1->3)-[alpha-D-Man-(1->2)-alpha-D-Man-(1->3)-[alpha-D-Man-(1->2)-alpha-D-Man-(1->6)]-alpha-D-Man-(1->6)]-beta-D-Man-(1->4)-beta-D-GlcNAc-(1->4)-alpha-D-GlcNAc-diphosphodolichol + dolichyl phosphate | generic compartment 1 | 2.4.1.265 | xit;CG4542 | -
mnxr170052 | dolichyl phosphate + 3-O-(alpha-D-mannosyl)-L-threonyl-[protein] ⇌ dolichyl beta-D-mannosyl phosphate + L-threonyl-[protein] | generic compartment 1 | 2.4.1.109 | rt;POMT1;CG6097 or tw;Pomt2;CG12311 or Tmtc1 [CG31690] or Tmtc2 [CG4341] or Tmtc3;CG4050 or Tmtc4 [CG5038] | -
mnxr168913 | L-threonyl-[protein] + ATP ⇌ O-phospho-L-threonyl-[protein] + ADP | generic compartment 1 | 2.7.11.1, 2.7.11.11, 2.7.11.12, 2.7.11.13, 2.7.11.17, 2.7.11.21, 2.7.11.22, 2.7.11.24, 2.7.11.25, 2.7.12.1, 2.7.12.2 | Ack;DACK;p145;CG14992 or Akt1;CG4006 or aPKC;CG30475 or Asator;CG11533 or tefu;atm;CG6535 or mei-41;CG4252 or aurB;ial;CG6620 or Cdk12;CG7597 or Cdk1;cdc2;CG5363 or Cdk2;cdc2c;CG10498 or Cdk5;CG8203 or Cdk8;CG10572 or grp;CG17161 or CkIIalpha;Cask-II-a;CG17520 or CASK;Caki;cmg;CG6703 or Drak;CG32666 or CG17528 or dco;dbt;CG2048 or Doa;CG42320 or Dsor1;CG15793 or Dyrk2;smi35A;CG4551 or Dyrk3;CG40478 or PEK;EIF2AK3;CG2087 or Erk7;CG32703 or rl;ERKa;MAPK;CG12559 or CG31145 or fj;CG10917 or fu;CG6551 or gek;CG4012 or Haspin;CG40080 or hep;hem;MKK7;CG4353 or hpo;CG11228 or JIL-1;CG6297 or bsk;JNK;CG5680 or Pka-C1;CdkA;DC0;CG4379 or Pka-C2;DC1;CG12066 or Pka-C3;DC2;CG6117 or CkIalpha;CKI;CG2028 or CaMKII;CaM;CG18069 or Pkg21D;DG1;CG3324 or for;DG2;PGK2;Pkg24A;CG10033 or for;DG2;PGK2;Pkg24A;CG10033 or Pitslre;CG4268 or Pkc53E;PKC1;CG6622 or inaC;PKC2;CG6518 or Pkc98E;Pkc3;CG1954 or Pkcdelta;CG10524 or pll;CG5974 or Raf;ph;phl;CG2845 or LIMK1;LIMK;CG1848 or lok;CG10895 or Takl1;CG31421 or Tak1;CG18492 or slpr;Mlk2;CG2272 or MAPk-Ak2;CG3086 or p38c;CG33338 or p38a;Mpk2;CG5475 or p38b;CG7393 or mnb;CG7826 or ball;ballchen;nhk-1;CG6386 or ninaC;CG5125 or Unc-89;CG33519 or mbt;CG18582 or Pak;DPAK;Dpak1;CG10295 or Pdk1;Pk61C;CG1210 or Pink1;CG4523 or Pkn;Dpkn;CG2049 or SAK;CG7186 or Myt1;CG32417 or polo;CG12306 or meng;MP;PKN;CG11221 or sgg;gsk3;zw3;CG2621 or nonC;Smg1;CG32743 or Stlk;CG40293 or Taf1;TAF250;CG17603 or Tao;Tao-1;CG14217 or Tor;CG5092 or trc;CG8637 or wts;CG12072 | -
mnxr168975 | L-threonyl-[protein] + phosphate ⇌ O-phospho-L-threonyl-[protein] + H2O | generic compartment 1 | 3.1.3.16 | Dd;l(1)G0269;CG1696 or Mkp3;CG14080 or MKP-4;CG14211 or Pgam5;CG14816 or Phlpp;CG10493 or Pp1alpha-96A;Pp1-96A;CG6593 or Pp1-87B;CG5650 or Pp1-13C;CG9156 or flw;PP1-9C;PP1-BETA-9C;CG2096 or mts;PP2A;Pp2A-28D;CG7109 or CanA1;CNA1;PpD14;CG1455 or Pp2B-14D;CG9842 or CanA-14F;CnnA14D;CG9819 or Pp4-19C;pp4;CG32505 or PpV;PPPV6A;CG12217 or PpY-55A;PpD19;PPY;CG10930 or fig;CG7615 or PTPMT1;Plip;CG10371 or rdgC;CG44746 or CG34183 or ssh;CG6238 or CG10417 | -
mnxr169305 | L-threonyl-[protein] + UDP-N-acetyl-alpha-D-glucosamine ⇌ 3-O-(N-acetyl-beta-D-glucosaminyl)-L-threonyl-[protein] + UDP | generic compartment 1 | 2.4.1.255 | Eogt;CG9867 | -
mnxr169863 | L-threonyl-[protein] + UDP-N-acetyl-alpha-D-galactosamine ⇌ 3-O-[N-acetyl-alpha-D-galactosaminyl]-L-threonyl-[protein] + UDP | generic compartment 1 | 2.4.1.41 | Pgant1;GalNAc-T1;CG8182 or Pgant2;CG3254 or Pgant3;CG4445 or Pgant4;CG31956 or Pgant5;CG31651 or Pgant6;CG2103 or Pgant7;GalNAc-T2;CG6394 or Pgant8;CG7297 or Pgant9;CG30463 or pgant10;CG31776 or pgant11;CG7579 or pgant12;CG7304 or pgant13;CG10000 or Pgant35A;CG7480 | -
mnxr170255 | L-threonyl-[protein] + ATP ⇌ 3-O-(5'-adenylyl)-L-threonyl-[protein] + diphosphate | generic compartment 1 | 2.7.7.n1 | Fic;CG9523 | -
mnxr170603 | L-threonyl-[protein] + AMP ⇌ 3-O-(5'-adenylyl)-L-threonyl-[protein] + H2O | generic compartment 1 | - | Fic;CG9523 | -
mnxr165918 | O-phospho-L-seryl-[protein] + ADP ⇌ L-seryl-[protein] + ATP | generic compartment 1 | 2.7.11.1, 2.7.11.11, 2.7.11.12, 2.7.11.13, 2.7.11.17, 2.7.11.21, 2.7.11.22, 2.7.11.24, 2.7.11.25, 2.7.12.1, 2.7.12.2 | Akt1;CG4006 or aPKC;CG30475 or Asator;CG11533 or tefu;atm;CG6535 or mei-41;CG4252 or aurB;ial;CG6620 or Cdk12;CG7597 or Cdk1;cdc2;CG5363 or Cdk2;cdc2c;CG10498 or Cdk5;CG8203 or Cdk8;CG10572 or grp;CG17161 or CkIIalpha;Cask-II-a;CG17520 or CASK;Caki;cmg;CG6703 or Drak;CG32666 or CG17528 or dco;dbt;CG2048 or Doa;CG42320 or Dsor1;CG15793 or Dyrk2;smi35A;CG4551 or Dyrk3;CG40478 or PEK;EIF2AK3;CG2087 or Erk7;CG32703 or rl;ERKa;MAPK;CG12559 or CG31145 or fj;CG10917 or fu;CG6551 or gek;CG4012 or Haspin;CG40080 or hep;hem;MKK7;CG4353 or hpo;CG11228 or JIL-1;CG6297 or bsk;JNK;CG5680 or Pka-C1;CdkA;DC0;CG4379 or Pka-C2;DC1;CG12066 or Pka-C3;DC2;CG6117 or CkIalpha;CKI;CG2028 or CaMKII;CaM;CG18069 or Pkg21D;DG1;CG3324 or for;DG2;PGK2;Pkg24A;CG10033 or for;DG2;PGK2;Pkg24A;CG10033 or Pitslre;CG4268 or Pkc53E;PKC1;CG6622 or inaC;PKC2;CG6518 or Pkc98E;Pkc3;CG1954 or Pkcdelta;CG10524 or pll;CG5974 or Raf;ph;phl;CG2845 or LIMK1;LIMK;CG1848 or lok;CG10895 or Takl1;CG31421 or Tak1;CG18492 or slpr;Mlk2;CG2272 or MAPk-Ak2;CG3086 or p38c;CG33338 or p38a;Mpk2;CG5475 or p38b;CG7393 or mnb;CG7826 or ball;ballchen;nhk-1;CG6386 or ninaC;CG5125 or Unc-89;CG33519 or mbt;CG18582 or Pak;DPAK;Dpak1;CG10295 or Pdk1;Pk61C;CG1210 or Pink1;CG4523 or Pkn;Dpkn;CG2049 or SAK;CG7186 or Myt1;CG32417 or polo;CG12306 or meng;MP;PKN;CG11221 or sgg;gsk3;zw3;CG2621 or nonC;Smg1;CG32743 or Stlk;CG40293 or Taf1;TAF250;CG17603 or Tao;Tao-1;CG14217 or Tor;CG5092 or trc;CG8637 or wts;CG12072 | -
mnxr166103 | O-phospho-L-seryl-[protein] + H2O ⇌ L-seryl-[protein] + phosphate | generic compartment 1 | 3.1.3.16 | Dd;l(1)G0269;CG1696 or Mkp3;CG14080 or MKP-4;CG14211 or hzg;24664944;CG5830 or Pgam5;CG14816 or Phlpp;CG10493 or Pp1alpha-96A;Pp1-96A;CG6593 or Pp1-87B;CG5650 or Pp1-13C;CG9156 or flw;PP1-9C;PP1-BETA-9C;CG2096 or mts;PP2A;Pp2A-28D;CG7109 or CanA1;CNA1;PpD14;CG1455 or Pp2B-14D;CG9842 or CanA-14F;CnnA14D;CG9819 or Pp4-19C;pp4;CG32505 or PpV;PPPV6A;CG12217 or PpY-55A;PpD19;PPY;CG10930 or fig;CG7615 or PTPMT1;Plip;CG10371 or rdgC;CG44746 or CG34183 or ssh;CG6238 or CG10417 | -
mnxr166310 | 3-O-[N-acetyl-alpha-D-galactosaminyl]-L-seryl-[protein] + UDP ⇌ L-seryl-[protein] + UDP-N-acetyl-alpha-D-galactosamine | generic compartment 1 | 2.4.1.41 | Pgant1;GalNAc-T1;CG8182 or Pgant2;CG3254 or Pgant3;CG4445 or Pgant4;CG31956 or Pgant5;CG31651 or Pgant6;CG2103 or Pgant7;GalNAc-T2;CG6394 or Pgant8;CG7297 or Pgant9;CG30463 or pgant10;CG31776 or pgant11;CG7579 or pgant12;CG7304 or pgant13;CG10000 or Pgant35A;CG7480 | -
mnxr169304 | 3-O-(N-acetyl-beta-D-glucosaminyl)-L-seryl-[protein] + UDP ⇌ L-seryl-[protein] + UDP-N-acetyl-alpha-D-glucosamine | generic compartment 1 | 2.4.1.255 | Eogt;CG9867 | -
mnxr169456 | 3-O-(beta-D-xylosyl)-L-seryl-[protein] + UDP ⇌ L-seryl-[protein] + UDP-alpha-D-xylose | generic compartment 1 | 2.4.2.26 | oxt;CG17771;CG32300 | -
mnxr165786 | 3-O-{[(1->4)-beta-D-GlcA-(1->4)-alpha-D-GlcNAc](n)-(1->4)-beta-D-GlcA-(1->3)-beta-D-Gal-(1->3)-beta-D-Gal-(1->4)-beta-D-Xyl}-L-seryl-[protein] + UDP-N-acetyl-alpha-D-glucosamine ⇌ 3-O-{alpha-D-GlcNAc-[(1->4)-beta-D-GlcA-(1->4)-alpha-D-GlcNAc](n)-(1->4)-beta-D-GlcA-(1->3)-beta-D-Gal-(1->3)-beta-D-Gal-(1->4)-beta-D-Xyl}-L-seryl-[protein] + UDP | generic compartment 1 | 2.4.1.224 | ttv;DEXT1;CG10117 or sotv;Ext2;CG33038 | -
mnxr166113 | 3-O-{alpha-D-GlcNAc-[(1->4)-beta-D-GlcA-(1->4)-alpha-D-GlcNAc](n)-(1->4)-beta-D-GlcA-(1->3)-beta-D-Gal-(1->3)-beta-D-Gal-(1->4)-beta-D-Xyl}-L-seryl-[protein] + UDP-alpha-D-glucuronate ⇌ 3-O-{[(1->4)-beta-D-GlcA-(1->4)-alpha-D-GlcNAc](n+1)-(1->4)-beta-D-GlcA-(1->3)-beta-D-Gal-(1->3)-beta-D-Gal-(1->4)-beta-D-Xyl}-L-seryl-[protein] + UDP | generic compartment 1 | 2.4.1.225 | ttv;DEXT1;CG10117 or sotv;Ext2;CG33038 | -
mnxr165787 | 3-O-(beta-D-GlcA-(1->3)-beta-D-Gal-(1->3)-beta-D-Gal-(1->4)-beta-D-Xyl)-L-seryl-[protein] + UDP-N-acetyl-alpha-D-glucosamine ⇌ 3-O-(alpha-D-GlcNAc-(1->4)-beta-D-GlcA-(1->3)-beta-D-Gal-(1->3)-beta-D-Gal-(1->4)-beta-D-Xyl)-L-seryl-[protein] + UDP | generic compartment 1 | 2.4.1.223 | botv;DEXT3;CG15110 | -
mnxr171576 | a 5'-end phospho-ribonucleoside in mRNA + NAD(+) ⇌ a 5'-end NAD(+)-phospho-ribonucleoside in mRNA + H2O | generic compartment 1 | - | Rai1 [CG9125] | -
mnxr189354 | NADH + A ⇌ AH2 + NAD(+) | generic compartment 1 | - | AIF;CG7263 | -
mnxr108031 | (S)-3-hydroxybutanoate + 2-oxoglutarate ⇌ acetoacetate + (R)-2-hydroxyglutarate | generic compartment 1 | 1.1.99.24 | T3dh;CG3425 | -
mnxr118607 | succinate semialdehyde + (R)-2-hydroxyglutarate ⇌ 2-oxoglutarate + 4-hydroxybutanoate | generic compartment 1 | 1.1.99.24 | T3dh;CG3425 | -
mnxr165515 | [dihydrolipoyllysine-residue succinyltransferase]-(R)-N(6)-lipoyl-L-lysine + 2-oxoglutarate ⇌ [dihydrolipoyllysine-residue succinyltransferase]-(R)-N(6)-(S(8)-succinyldihydrolipoyl)-L-lysine + CO2 | generic compartment 1 | 1.2.4.2 | CG1544 | -
mnxr165813 | L-lysyl-[collagen] + 2-oxoglutarate + O2 ⇌ (5R)-5-hydroxy-L-lysyl-[collagen] + CO2 + succinate | generic compartment 1 | 1.14.11.4 | Plod;CG6199 | -
mnxr166360 | succinyl-CoA + a 3-oxo acid ⇌ succinate + a 3-oxoacyl-CoA | generic compartment 1 | 2.8.3.5 | SCOT;CG1140 | -
mnxr167828 | succinate + a quinone ⇌ a quinol + fumarate | generic compartment 1 | 1.3.5.1, 1.3.5.4 | SdhA;Scs-fp;CG17246 or SdhB;SDH;CG3283 | -
mnxr166300 | (S)-1-pyrroline-5-carboxylate + a quinol ⇌ L-proline + a quinone | generic compartment 1 | 1.5.5.2 | slgA;slg;CG1417 | -
mnxr165659 | tRNA(Pro) + L-proline + ATP ⇌ diphosphate + AMP + L-Prolyl-tRNA(Pro) | generic compartment 1 | 6.1.1.15 | GluProRS;Aats-glupro;CG5394 | -
mnxr166633 | orotate + a quinol ⇌ (S)-dihydroorotate + a quinone | generic compartment 1 | 1.3.5.2 | Dhod;CG9741 | -
mnxr169050 | D-glucose + a quinone ⇌ a quinol + D-glucono-1,5-lactone | generic compartment 1 | 1.1.5.9 | Gld;CG1152 | -
mnxr168107 | L-lysyl(36)-[histone H3] + 2 CO2 + 2 succinate + 2 formaldehyde ⇌ N(6),N(6)-dimethyl-L-lysyl(36)-[histone H3] + 2 2-oxoglutarate + 2 O2 | generic compartment 1 | 1.14.11.27 | Kdm2;Jhd1;CG11033 or NO66;CG2982 | -
mnxr171483 | L-lysyl(36)-[histone H3] + 2 (S)-S-adenosyl-L-methionine ⇌ N(6),N(6)-dimethyl-L-lysyl(36)-[histone H3] + 2 S-adenosyl-L-homocysteine | generic compartment 1 | 2.1.1.357 | Mes-4;CG4976 | -
mnxr169930 | adenosine in U6 snRNA + (S)-S-adenosyl-L-methionine ⇌ N(6)-methyladenosine in U6 snRNA + S-adenosyl-L-homocysteine | generic compartment 1 | 2.1.1.346 | CG7544 | -
mnxr170222 | a 2'-O-methyluridine in rRNA + S-adenosyl-L-homocysteine ⇌ a uridine in rRNA + (S)-S-adenosyl-L-methionine | generic compartment 1 | - | Mrm2 [CG11447] or CG14100 | -
mnxr170232 | N(6)-methyl-L-lysyl-[protein] + (S)-S-adenosyl-L-methionine ⇌ N(6),N(6)-dimethyl-L-lysyl-[protein] + S-adenosyl-L-homocysteine | generic compartment 1 | - | CG2614 | -
mnxr170345 | N-terminal L-alanyl-L-prolyl-L-lysyl-[protein] + 3 (S)-S-adenosyl-L-methionine ⇌ N-terminal N,N,N-trimethyl-L-alanyl-L-prolyl-L-lysyl-[protein] + 3 S-adenosyl-L-homocysteine | generic compartment 1 | 2.1.1.244 | Ntmt;CG1675 | -
mnxr170348 | N-terminal L-seryl-L-prolyl-L-lysyl-[protein] + 3 (S)-S-adenosyl-L-methionine ⇌ N-terminal N,N,N-trimethyl-L-seryl-L-prolyl-L-lysyl-[protein] + 3 S-adenosyl-L-homocysteine | generic compartment 1 | 2.1.1.244 | Ntmt;CG1675 | -
mnxr170351 | N-terminal L-prolyl-L-prolyl-L-lysyl-[protein] + 2 (S)-S-adenosyl-L-methionine ⇌ N-terminal N,N-dimethyl-L-prolyl-L-prolyl-L-lysyl-[protein] + 2 S-adenosyl-L-homocysteine | generic compartment 1 | 2.1.1.244 | Ntmt;CG1675 | -
mnxr170536 | adenosine in mRNA + (S)-S-adenosyl-L-methionine ⇌ N(6)-methyladenosine in mRNA + S-adenosyl-L-homocysteine | generic compartment 1 | 2.1.1.348 | Mettl3;Ime4;CG5933 | -
mnxr171113 | N-terminal glycyl-L-lysyl-L-glutamyl-[protein] + 3 (S)-S-adenosyl-L-methionine ⇌ N-terminal N,N,N-trimethyl-glycyl-L-lysyl-L-glutamyl-[protein] + 3 S-adenosyl-L-homocysteine | generic compartment 1 | - | CG2614 | -
mnxr171189 | a 5'-methyltriphosphate-guanosine-ribonucleotide-snRNA + S-adenosyl-L-homocysteine ⇌ a 5'-triphospho-guanosine-ribonucleotide-snRNA + (S)-S-adenosyl-L-methionine | generic compartment 1 | - | bin3;CG8276 | -
mnxr171471 | N(6),N(6),N(6)-trimethyl-L-lysyl(4)-[histone H3] + 3 S-adenosyl-L-homocysteine ⇌ L-lysyl(4)-[histone H3] + 3 (S)-S-adenosyl-L-methionine | generic compartment 1 | 2.1.1.354 | ash1;KMT2H;CG8887 or Set1;CG40351 or trr;KMT2C;CG3848 | -
mnxr171458 | N(6),N(6),N(6)-trimethyl-L-lysyl(4)-[histone H3] + 3 2-oxoglutarate + 3 O2 ⇌ L-lysyl(4)-[histone H3] + 3 CO2 + 3 succinate + 3 formaldehyde | generic compartment 1 | 1.14.11.67 | lid;CG9088 | -
mnxr169377 | a 2'-deoxyadenosine in DNA + CO2 + succinate + formaldehyde ⇌ an N(6)-methyl-2'-deoxyadenosine in DNA + 2-oxoglutarate + O2 | generic compartment 1 | 1.14.11.51 | Tet;DMAD;CG2083;CG43444;CG9973 | -
mnxr170223 | [ribosomal protein uS12]-L-proline + 2-oxoglutarate + O2 ⇌ [ribosomal protein uS12]-(3S)-3-hydroxy-L-proline + CO2 + succinate | generic compartment 1 | - | sud1;CG18761;CG31120;CG44254 | -
mnxr171456 | N(6),N(6),N(6)-trimethyl-L-lysyl(9)-[histone H3] + 2 2-oxoglutarate + 2 O2 ⇌ N(6)-methyl-L-lysyl(9)-[histone H3] + 2 CO2 + 2 succinate + 2 formaldehyde | generic compartment 1 | 1.14.11.66 | Kdm4A;CG15835 or Kdm4B;CG33182 | -
mnxr171465 | N(6),N(6),N(6)-trimethyl-L-lysyl(36)-[histone H3] + 2 2-oxoglutarate + 2 O2 ⇌ N(6)-methyl-L-lysyl(36)-[histone H3] + 2 CO2 + 2 succinate + 2 formaldehyde | generic compartment 1 | 1.14.11.69 | Kdm4A;CG15835 | -
mnxr171475 | N(6),N(6),N(6)-trimethyl-L-lysyl(9)-[histone H3] + 3 S-adenosyl-L-homocysteine ⇌ L-lysyl(9)-[histone H3] + 3 (S)-S-adenosyl-L-methionine | generic compartment 1 | 2.1.1.355 | egg;CG12196 or Su(var)3-9;KMT1;CG6476 or trx;KMT2A;CG8651 | -
mnxr171479 | N(6),N(6),N(6)-trimethyl-L-lysyl(27)-[histone H3] + 3 S-adenosyl-L-homocysteine ⇌ L-lysyl(27)-[histone H3] + 3 (S)-S-adenosyl-L-methionine | generic compartment 1 | 2.1.1.356 | E(z);KMT6;CG6502 | -
mnxr171488 | L-lysyl(79)-[histone H3] + 3 (S)-S-adenosyl-L-methionine ⇌ N(6),N(6),N(6)-trimethyl-L-lysyl(79)-[histone H3] + 3 S-adenosyl-L-homocysteine | generic compartment 1 | 2.1.1.360 | gpp;CG10272 | -
mnxr171492 | L-lysyl(20)-[histone H4] + (S)-S-adenosyl-L-methionine ⇌ N(6)-methyl-L-lysyl(20)-[histone H4] + S-adenosyl-L-homocysteine | generic compartment 1 | 2.1.1.361 | PR-Set7;KMT5A;CG3307 or Hmt4-20;Suv4-20;CG13363 | -
mnxr171493 | N(6)-methyl-L-lysyl(20)-[histone H4] + (S)-S-adenosyl-L-methionine ⇌ N(6),N(6)-dimethyl-L-lysyl(20)-[histone H4] + S-adenosyl-L-homocysteine | generic compartment 1 | 2.1.1.362 | Hmt4-20;Suv4-20;CG13363 | -
mnxr171734 | N(6),N(6)-dimethyl-L-lysyl(20)-[histone H4] + (S)-S-adenosyl-L-methionine ⇌ N(6),N(6),N(6)-trimethyl-L-lysyl(20)-[histone H4] + S-adenosyl-L-homocysteine | generic compartment 1 | - | Hmt4-20;Suv4-20;CG13363 | -
mnxr194621 | L-cysteinyl-[protein] + (S)-S-adenosyl-L-methionine ⇌ S-methyl-L-cysteinyl-[protein] + S-adenosyl-L-homocysteine | generic compartment 1 | - | trx;KMT2A;CG8651 | -
mnxr194696 | (S)-S-adenosyl-L-methionine + a 5'-end (5'-triphosphoguanosine)-(ribonucleoside) in mRNA ⇌ S-adenosyl-L-homocysteine + a 5'-end (N(7)-methyl 5'-triphosphoguanosine)-ribonucleoside in mRNA | generic compartment 1 | 2.1.1.56 | Rnmt;br9;l(2)br9;CG3688 | -
mnxr194699 | (S)-S-adenosyl-L-methionine + a 5'-end (N(7)-methyl 5'-triphosphoguanosine)-ribonucleoside in mRNA ⇌ S-adenosyl-L-homocysteine + a 5'-end (N(7)-methyl 5'-triphosphoguanosine)-(2'-O-methyl-ribonucleoside) in mRNA | generic compartment 1 | 2.1.1.57 | Cmtr1;CG6379 | -
mnxr194700 | (S)-S-adenosyl-L-methionine + a 5'-(N(7)-methyl 5'-triphosphoguanosine)-(2'-O-methyl-ribonucleoside)-(ribonucleotide) in mRNA ⇌ S-adenosyl-L-homocysteine + a 5'-(N(7)-methyl 5'-triphosphoguanosine)-(2'-O-methyl-ribonucleoside)-(2'-O-methyl-ribonucleotide) in mRNA | generic compartment 1 | 2.1.1.296 | cmtr2;aft;CG5032 | -
mnxr171594 | carboxymethyluridine(34) in tRNA + 5'-deoxyadenosine + CoA + L-methionine ⇌ uridine(34) in tRNA + (S)-S-adenosyl-L-methionine + acetyl-CoA + H2O | generic compartment 1 | - | Elp3;CG15433 | -